# Cardiolipin Biosynthesis CL(20:3(11Z,14Z,17Z)/20:4(5Z,8Z,11Z,14Z)/22:6(4Z,7Z,10Z,13Z,16Z,19Z)/18:4(6Z,9Z,12Z,15Z)) (SMP0250480)

Organism: Homo sapiens
Category: Metabolite Pathway / Metabolic

## Summary
Cardiolipin (CL) is an important component of the inner mitochondrial membrane where it constitutes about 20% of the total lipid composition. It is essential for the optimal function of numerous enzymes that are involved in mitochondrial energy metabolism (Wikipedia). Cardiolipin biosynthesis occurs mainly in the mitochondria, but there also exists an alternative synthesis route for CDP-diacylglycerol that takes place in the endoplasmic reticulum. This second route may supplement this pathway. All membrane-localized enzymes are coloured dark green in the image. First, dihydroxyacetone phosphate (or glycerone phosphate) from glycolysis is used by the cytosolic enzyme glycerol-3-phosphate dehydrogenase [NAD(+)] to synthesize sn-glycerol 3-phosphate. Second, the mitochondrial outer membrane enzyme glycerol-3-phosphate acyltransferase esterifies an acyl-group to the sn-1 position of sn-glycerol 3-phosphate to form 1-acyl-sn-glycerol 3-phosphate (lysophosphatidic acid or LPA). Third, the enzyme 1-acyl-sn-glycerol-3-phosphate acyltransferase converts LPA into phosphatidic acid (PA or 1,2-diacyl-sn-glycerol 3-phosphate) by esterifying an acyl-group to the sn-2 position of the glycerol backbone. PA is then transferred to the inner mitochondrial membrane to continue cardiolipin synthesis. Fourth, magnesium-dependent phosphatidate cytidylyltransferase catalyzes the conversion of PA into CDP-diacylglycerol. Fifth, CDP-diacylglycerol--glycerol-3-phosphate 3-phosphatidyltransferase synthesizes phosphatidylglycerophosphate (PGP). Sixth, phosphatidylglycerophosphatase and protein-tyrosine phosphatase dephosphorylates PGP to form phosphatidylglycerol (PG). Last, cardiolipin synthase catalyzes the synthesis of cardiolipin by transferring a phosphatidyl group from a second CDP-diacylglycerol to PG. It requires a divalent metal cation cofactor.

## Proteins
Glycerol-3-phosphate dehydrogenase [NAD(+)], cytoplasmic (GPD1, P21695); 1-Acyl-sn-glycerol-3-phosphate acyltransferase epsilon (AGPAT5, Q9NUQ2); Phosphatidate cytidylyltransferase 2 (CDS2, O95674); CDP-diacylglycerol--glycerol-3-phosphate 3-phosphatidyltransferase, mitochondrial (PGS1, Q32NB8); Phosphatidylglycerophosphatase and protein-tyrosine phosphatase 1 (PTPMT1, Q8WUK0); Cardiolipin synthase (CRLS1, Q9UJA2); Glycerol-3-phosphate acyltransferase

## Genes in the diagram
GPAM

## Metabolites
Arachidonyl-CoA; Coenzyme A; Cytidine monophosphate; Cytidine triphosphate; Dihydroxyacetone phosphate; Eicosatrienoyl-CoA; Glycerol 3-phosphate; Hydrogen Ion; NAD; NADH; PG(16:0/16:0); Phosphate; Pyrophosphate; Water

## Reactions among these elements
1. Dihydroxyacetone phosphate + NADH => Glycerol 3-phosphate + NAD; enzyme: Glycerol-3-phosphate dehydrogenase [NAD(+)], cytoplasmic (GPD1)

## References
PMID 16678169, PMID 21173190, PMID 22409430, PMID 18238778, PMID 16460752, PMID 24549054, PMID 7772607, PMID 14702039, PMID 17974005